One subsystem of Bacteroides_thetaiotaomicron_VPI-5482_SEED_model (mikacashman/CallingApp), a genome-scale metabolic model of Bacteroides thetaiotaomicron: 5 reactions and 4 genes.
The model file names no subsystems; reactions are grouped by the subsystem or pathway that their identifiers have in BiGG, VMH, KEGG or MetaCyc, so a group may be only a fragment of its pathway.

reaction | equation | compartment | EC | gene rule | PMID
L-Leucine:2-oxoglutarate aminotransferase | 2-Oxoglutarate + L-Leucine ⇌ 4MOP + L-Glutamate | cytosol_0 | 2.6.1.42, 2.6.1.6, 2.6.1.67 | kb|g.436.peg.3117 | -
L-Isoleucine:2-oxoglutarate aminotransferase | 2-Oxoglutarate + L-Isoleucine ⇌ 3MOP + L-Glutamate | cytosol_0 | 2.6.1.42 | kb|g.436.peg.3117 | -
L-Valine:2-oxoglutarate aminotransferase | 2-Oxoglutarate + L-Valine ⇌ 3-Methyl-2-oxobutanoate + L-Glutamate | cytosol_0 | 2.6.1.42, 2.6.1.6 | kb|g.436.peg.3117 | -
2 Methyl 3 oxopropanoyl CoA CoA carbonylmutase | L-methylmalonyl-CoA ⇌ Succinyl-CoA | cytosol_0 | 5.4.99.2 | kb|g.436.peg.1835 or kb|g.436.peg.1624 | -
2 Methyl 3 oxopropanoyl CoA 2 epimerase | L-methylmalonyl-CoA ⇌ D-methylmalonyl-CoA | cytosol_0 | 5.1.99.1 | kb|g.436.peg.539 | -

Genes: kb|g.436.peg.3117, kb|g.436.peg.1835, kb|g.436.peg.1624, kb|g.436.peg.539

Subsystem: Valine, leucine and isoleucine degradation